matlab_r5 (LabFisUFV/lista-GEM): Sesquiterpenoid and triterpenoid biosynthesis
Organism: an organism or community that the file does not name
3 reactions and 2 genes.
The model file names no subsystems; reactions are grouped by the subsystem or pathway that their identifiers have in BiGG, VMH, KEGG or MetaCyc, so a group may be only a fragment of its pathway.

- H+ + NADH + oxygen + squalene → (S)-2,3-epoxysqualene + H2O + NAD in the endoplasmic reticulum. squalene epoxidase (NAD) (EC 1.14.14.17), encoded by ODQ70861.1. Included by getModelFromHomology
- H+ + NADPH + oxygen + squalene → (S)-2,3-epoxysqualene + H2O + NADP(+) in the endoplasmic reticulum. squalene epoxidase (NADP) (EC 1.14.14.17), encoded by ODQ70861.1. Included by getModelFromHomology
- 2 farnesyl diphosphate + H+ + NADPH → 2 diphosphate + NADP(+) + squalene in the cytoplasm. squalene synthase (EC 2.5.1.21), encoded by ODQ75776.1. Included by getModelFromHomology